Ubiquinone and other terpenoid-quinone biosynthesis in Gardnerella vaginalis 75712
Subsystem of 698951.3 (emmamglass/bacterialvaginosis_interactions), a genome-scale metabolic model of Gardnerella vaginalis 75712. It holds 7 reactions and 4 genes.
The model file names no subsystems; reactions are grouped by the subsystem or pathway that their identifiers have in BiGG, VMH, KEGG or MetaCyc, so a group may be only a fragment of its pathway.
The model names genes by KEGG entries, such as gvh:HMPREF9231_0222. These are probably homologs, not this organism's own genes.

- L-Tyrosine + 2-Oxoglutarate <=> L-Glutamate + p-hydroxyphenylpyruvate in the cytosol. Tyrosine Transaminase (EC 2.6.1.1, 2.6.1.5, 2.6.1.57), encoded by gvh:HMPREF9231_0222 or gvh:HMPREF9231_1230.
- 2-Polyprenyl-6-methoxy-1,4-benzoquinone + S-Adenosyl-L-methionine <=> 2-Polyprenyl-3-methyl-6-methoxy-1,4-benzoquinone + S-Adenosyl-homocysteine + H+ in the cytosol. R08774 (EC 2.1.1.201), encoded by mbar:MSBR2_2594.
- 2dmmq7 + S-Adenosyl-L-methionine <=> mql7 + S-Adenosyl-homocysteine + H+ in the cytosol. S-Adenosyl-L-Methione:Demethylmenaquinone Methyltransferase (EC 2.1.1.163), encoded by mbar:MSBR2_2594.
- Demethylmenaquinol + S-Adenosyl-L-methionine <=> Menaquinol + S-Adenosyl-homocysteine + H+ in the cytosol. S-adenosyl-L-methione:demethylmenaquinol methyltransferase (EC 2.1.1.163), encoded by mbar:MSBR2_2594.
- 2-Octaprenyl-6-methoxy-1,4-benzoquinone + S-Adenosyl-L-methionine => 2-Octaprenyl-3-methyl-6-methoxy-1,4-benzoquinone + S-Adenosyl-homocysteine + H+ in the cytosol. rxn03397_c (EC 2.1.1.201), encoded by mbar:MSBR2_2594.
- 1-4-Dihydroxy-2-naphthoate + Phytyl diphosphate => Demethylphylloquinone + CO2 + PPi + 2 H+ in the cytosol. rxn04673 (EC 2.5.1.-), encoded by gvh:HMPREF9231_0993.
- Demethylphylloquinone + S-Adenosyl-L-methionine => Vitamin K1 + S-Adenosyl-homocysteine + H+ in the cytosol. rxn04674 (EC 2.1.1.163), encoded by mbar:MSBR2_2594.